Pathway: Polyketide sugar unit biosynthesis - Arthrobacter sp. EM1
KEGG pathway arte00523
Organism: Arthrobacter sp. EM1 (Prokaryotes > Bacteria > Actinomycetota > Arthrobacter)
Derived from the reference map by orthology, which does not show that the pathway is active here.
Only part of this genome's gene assignments is listed here.
Class: Metabolism > Metabolism of terpenoids and polyketides

Reactions:
* dTDP-glucose => dTDP-4-oxo-6-deoxy-D-glucose. dTDP-glucose <=> dTDP-4-oxo-6-deoxy-D-glucose + H2O (R06513, EC 4.2.1.46). Catalysed by dTDP-glucose 4,6-dehydratase: rfbB (QI450_10115).

Modules complete in this genome:
* dTDP-L-Rha biosynthesis, Glc-1P => dTDP-L-Rha (M00793)
